Metabolic pathways - Campylobacter jejuni subsp. jejuni 81-176 (part 4 of 5)
KEGG pathway cjj01100
Organism: Campylobacter jejuni subsp. jejuni 81-176 (Prokaryotes > Bacteria > Campylobacterota > Campylobacter)
The steps and any description are KEGG's general ones. This genome's genes are matched to them by orthology.

## Isoleucine biosynthesis, pyruvate => 2-oxobutanoate (module M00535, partly present)
1. Pyruvate <=> (R)-2-Methylmalate. Reaction R07399. No gene is listed for this step.
2. (R)-2-Methylmalate <=> 2-Methylmaleate. (R)-2-Methylmalate <=> 2-Methylmaleate + H2O (R03896, EC 4.2.1.35). Catalysed by 3-isopropylmalate/(R)-2-methylmalate dehydratase large subunit: leuC; 3-isopropylmalate/(R)-2-methylmalate dehydratase small subunit: leuD.
3. 2-Methylmaleate <=> D-erythro-3-Methylmalate. 2-Methylmaleate + H2O <=> D-erythro-3-Methylmalate (R03898, EC 4.2.1.35). Catalysed by 3-isopropylmalate/(R)-2-methylmalate dehydratase large subunit: leuC; 3-isopropylmalate/(R)-2-methylmalate dehydratase small subunit: leuD.
4. D-erythro-3-Methylmalate <=> 2-Oxobutanoate. 2-Oxobutanoate + CO2 + NADH + H+ <=> D-erythro-3-Methylmalate + NAD+ (R00994, EC 1.1.1.85). Catalysed by 3-isopropylmalate dehydrogenase: leuB.

## Thiamine salvage pathway, HMP/HET => TMP (module M00899, partly present)
1. 5-(2-Hydroxyethyl)-4-methylthiazole <=> 4-Methyl-5-(2-phosphooxyethyl)thiazole. Reaction R04448. No gene is listed for this step.
2. New starting compound: 4-Amino-5-hydroxymethyl-2-methylpyrimidine <=> 4-Amino-2-methyl-5-(phosphooxymethyl)pyrimidine. ATP + 4-Amino-5-hydroxymethyl-2-methylpyrimidine <=> ADP + 4-Amino-2-methyl-5-(phosphooxymethyl)pyrimidine (R03471, EC 2.7.1.49). Catalysed by hydroxymethylpyrimidine/phosphomethylpyrimidine kinase: thiD.
3. 4-Amino-2-methyl-5-(phosphooxymethyl)pyrimidine <=> 4-Amino-5-hydroxymethyl-2-methylpyrimidine diphosphate. Reaction R04509 (thiD), as in step 7 of module M00127.
4. 4-Amino-5-hydroxymethyl-2-methylpyrimidine diphosphate + 4-Methyl-5-(2-phosphooxyethyl)thiazole <=> Thiamin monophosphate. 4-Amino-5-hydroxymethyl-2-methylpyrimidine diphosphate + 4-Methyl-5-(2-phosphooxyethyl)thiazole <=> Diphosphate + Thiamin monophosphate (R03223, EC 2.5.1.3). Catalysed by thiamine-phosphate pyrophosphorylase: CJJ81176_1064, thiE.

## UDP-Glc biosynthesis, Glc => UDP-Glc (module M00549, partly present)
1. alpha-D-Glucose <=> alpha-D-Glucose 6-phosphate. Reaction R01786 or R02189. No gene is listed for this step.
2. alpha-D-Glucose 6-phosphate <=> D-Glucose 1-phosphate. D-Glucose 1-phosphate <=> alpha-D-Glucose 6-phosphate (R00959, EC 5.4.2.2). Catalysed by phosphomannomutase / phosphoglucomutase: algC (CJJ81176_1406).
3. D-Glucose 1-phosphate <=> UDP-glucose. UTP + D-Glucose 1-phosphate <=> Diphosphate + UDP-glucose (R00289, EC 2.7.7.9). Catalysed by UTP--glucose-1-phosphate uridylyltransferase: galU (CJJ81176_1521).

## CMP-Neu5Ac biosynthesis, bacteria, UDP-GlcNAc => CMP-Neu5Ac (module M00922, partly present)
1. UDP-N-acetyl-alpha-D-glucosamine <=> N-Acetyl-D-mannosamine. UDP-N-acetyl-alpha-D-glucosamine + H2O <=> N-Acetyl-D-mannosamine + UDP (R00414, EC 3.2.1.183). Catalysed by UDP-N-acetylglucosamine 2-epimerase (hydrolysing): CJJ81176_1159.
2. N-Acetyl-D-mannosamine <=> N-Acetylneuraminate. N-Acetylneuraminate + Orthophosphate <=> N-Acetyl-D-mannosamine + Phosphoenolpyruvate + H2O (R01804, EC 2.5.1.56). Catalysed by N-acetylneuraminate synthase: CJJ81176_1158.
3. N-Acetylneuraminate <=> CMP-N-acetylneuraminate. Reaction R01117. No gene is listed for this step.

## Guanine ribonucleotide degradation, GMP => Urate (module M00959, partly present)
1. GMP <=> Guanosine. GMP + H2O <=> Guanosine + Orthophosphate (R01227, EC 3.1.3.5). Catalysed by 5'/3'-nucleotidase: surE.
2. Guanosine <=> Guanine. Guanosine + Orthophosphate <=> Guanine + alpha-D-Ribose 1-phosphate (R02147, EC 2.4.2.1). Catalysed by purine-nucleoside/S-methyl-5'-thioadenosine phosphorylase / adenosine deaminase: CJJ81176_1230.
3. Guanine <=> Xanthine. Reaction R01676. No gene is listed for this step.
4. Xanthine <=> Urate. Reaction R02103 or R02107. No gene is listed for this step.

## GDP-D-Rha biosynthesis, GDP-Man => GDP-D-Rha (module M01018, partly present)
1. GDP-mannose <=> GDP-4-dehydro-6-deoxy-D-mannose. Reaction R00888. No gene is listed for this step.
2. GDP-4-dehydro-6-deoxy-D-mannose <=> GDP-6-deoxy-D-mannose. GDP-6-deoxy-D-mannose + NAD+ <=> GDP-4-dehydro-6-deoxy-D-mannose + NADH + H+ (R03397, EC 1.1.1.281). Catalysed by GDP-4-dehydro-6-deoxy-D-mannose reductase: wcbK (CJJ81176_1426). Alternatively: GDP-6-deoxy-D-mannose + NADP+ <=> GDP-4-dehydro-6-deoxy-D-mannose + NADPH + H+ (R03399, EC 1.1.1.281). Catalysed by GDP-4-dehydro-6-deoxy-D-mannose reductase: wcbK.

## Further reactions
3-Oxopropanoate <=> 3-Hydroxypropanoate. 3-Hydroxypropanoate + NADP+ <=> 3-Oxopropanoate + NADPH + H+ (R09289, EC 1.1.1.-). Catalysed by 3-hydroxy acid dehydrogenase / malonic semialdehyde reductase: CJJ81176_0850.
2-Hydroxymuconate <=> gamma-Oxalocrotonate (R03966, EC 5.3.2.6). Catalysed by 4-oxalocrotonate tautomerase: CJJ81176_0297, CJJ81176_1271.
2-Hydroxy-5-methyl-cis,cis-muconate <=> 2-Oxo-5-methyl-cis-muconate (R05389, EC 5.3.2.6). Catalysed by 4-oxalocrotonate tautomerase: CJJ81176_0297, CJJ81176_1271.
2-Oxoglutarate <=> L-Glutamate. L-Glutamate + NADP+ + H2O <=> 2-Oxoglutarate + Ammonia + NADPH + H+ (R00248, EC 1.4.1.13). Catalysed by glutamate synthase (NADPH) large chain: gltB (CJJ81176_0033); glutamate synthase (NADPH) small chain: gltD (CJJ81176_0035).
D-Erythrose 4-phosphate + Glycerone phosphate <=> Sedoheptulose 1,7-bisphosphate. Sedoheptulose 1,7-bisphosphate <=> Glycerone phosphate + D-Erythrose 4-phosphate (R01829, EC 4.1.2.13). Catalysed by fructose-bisphosphate aldolase, class II: fbaA.
L-Methionine <=> S-Adenosyl-L-methionine. Orthophosphate + Diphosphate + S-Adenosyl-L-methionine <=> ATP + L-Methionine + H2O (R00177, EC 2.5.1.6). Catalysed by S-adenosylmethionine synthetase: metK (CJJ81176_1114).
5'-Methylthioadenosine <=> 5-Methylthio-D-ribose. 5'-Methylthioadenosine + H2O <=> Adenine + 5-Methylthio-D-ribose (R01401, EC 3.2.2.9). Catalysed by adenosylhomocysteine/aminodeoxyfutalosine nucleosidase: mtnA.
5'-Methylthioadenosine <=> S-Methyl-5-thio-D-ribose 1-phosphate. 5'-Methylthioadenosine + Orthophosphate <=> Adenine + S-Methyl-5-thio-D-ribose 1-phosphate (R01402, EC 2.4.2.28). Catalysed by purine-nucleoside/S-methyl-5'-thioadenosine phosphorylase / adenosine deaminase: CJJ81176_1230.
trans-Anhydromevalonate 5-phosphate <=> Isopentenyl phosphate. trans-Anhydromevalonate 5-phosphate <=> Isopentenyl phosphate + CO2 (R12895, EC 4.1.1.126). Catalysed by flavin prenyltransferase: CJJ81176_0789.
alpha-D-Glucose 6-phosphate <=> beta-D-Glucose 6-phosphate (R02739, EC 5.3.1.9). Catalysed by glucose-6-phosphate isomerase: pgi.
2-Phosphoglycolate <=> Glycolate. 2-Phosphoglycolate + H2O <=> Glycolate + Orthophosphate (R01334, EC 3.1.3.18). Catalysed by phosphoglycolate phosphatase: CJJ81176_1247, CJJ81176_1470.
Glycolate + Oxygen <=> Glyoxylate + Hydrogen peroxide (R00475, EC 1.1.3.15). Catalysed by glycolate dehydrogenase FAD-linked subunit: glcD (CJJ81176_1226); glycolate dehydrogenase iron-sulfur subunit: CJJ81176_1009.
Demethylmenaquinol <=> Menaquinol. Demethylmenaquinol + S-Adenosyl-L-methionine <=> Menaquinol + S-Adenosyl-L-homocysteine (R09736, EC 2.1.1.163). Catalysed by demethylmenaquinone methyltransferase / 2-methoxy-6-polyprenyl-1,4-benzoquinol methylase: ubiE (CJJ81176_0346).
4-Hydroxybenzoate + all-trans-Polyprenyl diphosphate <=> 4-Hydroxy-3-polyprenylbenzoate. all-trans-Polyprenyl diphosphate + 4-Hydroxybenzoate <=> 4-Hydroxy-3-polyprenylbenzoate + Diphosphate (R05000, EC 2.5.1.39). Catalysed by 4-hydroxybenzoate polyprenyltransferase: CJJ81176_0200.
4-Hydroxy-3-polyprenylbenzoate <=> 2-Polyprenylphenol. 2-Polyprenylphenol + CO2 <=> 4-Hydroxy-3-polyprenylbenzoate (R04985, EC 4.1.1.98). Catalysed by 4-hydroxy-3-polyprenylbenzoate decarboxylase: CJJ81176_0571; flavin prenyltransferase: CJJ81176_0789.
2-Methoxy-6-all-trans-polyprenyl-1,4-benzoquinol <=> 5-Methoxy-2-methyl-3-(all-trans-polyprenyl)benzene-1,4-diol. S-Adenosyl-L-methionine + 2-Methoxy-6-all-trans-polyprenyl-1,4-benzoquinol <=> S-Adenosyl-L-homocysteine + 5-Methoxy-2-methyl-3-(all-trans-polyprenyl)benzene-1,4-diol (R09737, EC 2.1.1.201). Catalysed by demethylmenaquinone methyltransferase / 2-methoxy-6-polyprenyl-1,4-benzoquinol methylase: ubiE.
Coproporphyrin III <=> Fe-coproporphyrin III. Fe-coproporphyrin III + 2 H+ <=> Coproporphyrin III + Fe2+ (R11329, EC 4.99.1.9). Catalysed by protoporphyrin/coproporphyrin ferrochelatase: hemH.
Nicotinate D-ribonucleotide <=> Deamino-NAD+. ATP + Nicotinate D-ribonucleotide <=> Diphosphate + Deamino-NAD+ (R03005, EC 2.7.7.18). Catalysed by nicotinate-nucleotide adenylyltransferase: nadD (CJJ81176_1403).
Deamino-NAD+ <=> NAD+. ATP + Deamino-NAD+ + Ammonia <=> AMP + Diphosphate + NAD+ (R00189, EC 6.3.1.5). Catalysed by NAD+ synthase: nadE (CJJ81176_0831).
(Z)-But-2-ene-1,2,3-tricarboxylate <=> (2S,3R)-3-Hydroxybutane-1,2,3-tricarboxylate. (2S,3R)-3-Hydroxybutane-1,2,3-tricarboxylate <=> (Z)-But-2-ene-1,2,3-tricarboxylate + H2O (R04425, EC 4.2.1.99). Catalysed by aconitate hydratase 2 / 2-methylisocitrate dehydratase: acnB.
L-Leucine <=> 4-Methyl-2-oxopentanoate. L-Leucine + 2-Oxoglutarate <=> 4-Methyl-2-oxopentanoate + L-Glutamate (R01090, EC 2.6.1.42). Catalysed by branched-chain amino acid aminotransferase: ilvE.
D-Mannose 6-phosphate <=> D-Mannose 1-phosphate (R01818, EC 5.4.2.8). Catalysed by phosphomannomutase / phosphoglucomutase: algC.
Oxaloacetate <=> L-Aspartate. L-Aspartate + 2-Oxoglutarate <=> Oxaloacetate + L-Glutamate (R00355, EC 2.6.1.1). Catalysed by aspartate aminotransferase: aspC.
Anthraniloyl-CoA <=> 2-Methylquinolin-4-ol. Anthraniloyl-CoA + 2 Malonyl-CoA <=> 2-Methylquinolin-4-ol + 3 CO2 + 3 CoA (R12049, EC 2.3.1.-). Catalysed by acyl carrier protein: acpP (CJJ81176_0468), CJJ81176_1320.
Indoleglycerol phosphate <=> Indole. Indoleglycerol phosphate <=> Indole + D-Glyceraldehyde 3-phosphate (R02340, EC 4.2.1.20). Catalysed by tryptophan synthase alpha chain: trpA; tryptophan synthase beta chain: trpB.
Acetate <=> Acetyl-CoA. ATP + Acetate + CoA <=> AMP + Diphosphate + Acetyl-CoA (R00235, EC 6.2.1.1). Catalysed by acetyl-CoA synthetase: acs (CJJ81176_1522).
5,10-Methylenetetrahydrofolate <=> 5-Methyltetrahydrofolate. 5-Methyltetrahydrofolate + NAD+ <=> 5,10-Methylenetetrahydrofolate + NADH + H+ (R07168, EC 1.5.1.54). Catalysed by methylenetetrahydrofolate reductase (NADH): metF (CJJ81176_1217).
5-Hydroxyisourate <=> 5-Hydroxy-2-oxo-4-ureido-2,5-dihydro-1H-imidazole-5-carboxylate. 5-Hydroxyisourate + H2O <=> 5-Hydroxy-2-oxo-4-ureido-2,5-dihydro-1H-imidazole-5-carboxylate (R06601, EC 3.5.2.17). Catalysed by 5-hydroxyisourate hydrolase: CJJ81176_0738.
L-Threonine <=> 2-Oxobutanoate. L-Threonine <=> 2-Oxobutanoate + Ammonia (R00996, EC 4.3.1.19). Catalysed by threonine dehydratase: ilvA (CJJ81176_0845).
S-Adenosyl-L-homocysteine <=> S-Ribosyl-L-homocysteine. S-Adenosyl-L-homocysteine + H2O <=> S-Ribosyl-L-homocysteine + Adenine (R00194, EC 3.2.2.9). Catalysed by adenosylhomocysteine/aminodeoxyfutalosine nucleosidase: mtnA.
S-Ribosyl-L-homocysteine <=> L-Homocysteine. S-Ribosyl-L-homocysteine <=> (S)-4,5-Dihydroxypentane-2,3-dione + L-Homocysteine (R01291, EC 4.4.1.21). Catalysed by S-ribosylhomocysteine lyase: luxS (CJJ81176_1213).
7,8-Dihydroneopterin 3'-triphosphate <=> 6-Pyruvoyltetrahydropterin. 7,8-Dihydroneopterin 3'-triphosphate <=> 6-Pyruvoyltetrahydropterin + Triphosphate (R04286, EC 4.2.3.12). Catalysed by 6-pyruvoyltetrahydropterin/6-carboxytetrahydropterin synthase: CJJ81176_0195.
N-Acetyl-D-mannosamine 6-phosphate <=> N-Acetylneuraminate 9-phosphate. N-Acetylneuraminate 9-phosphate + Orthophosphate <=> N-Acetyl-D-mannosamine 6-phosphate + Phosphoenolpyruvate + H2O (R04435, EC 2.5.1.56). Catalysed by N-acetylneuraminate synthase: CJJ81176_1158.
6-Amino-6-deoxyfutalosine <=> Futalosine. 6-Amino-6-deoxyfutalosine + H2O <=> Futalosine + Ammonia (R10695, EC 3.5.4.40). Catalysed by aminodeoxyfutalosine deaminase: CJJ81176_0105.
Ammonia <=> L-Glutamine. ATP + L-Glutamate + Ammonia <=> ADP + Orthophosphate + L-Glutamine (R00253, EC 6.3.1.2). Catalysed by glutamine synthetase: glnA (CJJ81176_0722).
(2R)-3-Sulfolactate <=> 3-Sulfopyruvate. (2R)-3-Sulfolactate + NAD+ <=> 3-Sulfopyruvate + NADH + H+ (R07136, EC 1.1.1.37). Catalysed by malate dehydrogenase: mdh.
1-Dephospho-KDO2-lipid A <=> 1-PEtN-KDO2-lipid A. Phosphatidylethanolamine + 1-Dephospho-KDO2-lipid A <=> Diacylglycerol + 1-PEtN-KDO2-lipid A (R12202, EC 2.7.8.43). Catalysed by lipid A ethanolaminephosphotransferase: CJJ81176_0283.
L-Serine <=> Pyruvate. L-Serine <=> Pyruvate + Ammonia (R00220, EC 4.3.1.17, 4.3.1.19). Catalysed by L-serine dehydratase: sdaA (CJJ81176_1615); threonine dehydratase: ilvA.
8-Amino-7-(carboxyamino)nonanoate <=> Dethiobiotin. 8-Amino-7-(carboxyamino)nonanoate + ATP <=> Dethiobiotin + ADP + Orthophosphate (R12934, EC 6.3.3.3). Catalysed by dethiobiotin synthetase: bioD.
UDP-2-acetamido-2-deoxy-alpha-D-ribo-hex-3-uluronate <=> UDP-2-acetamido-3-amino-2,3-dideoxy-alpha-D-glucuronate. UDP-2-acetamido-2-deoxy-alpha-D-ribo-hex-3-uluronate + L-Glutamate <=> UDP-2-acetamido-3-amino-2,3-dideoxy-alpha-D-glucuronate + 2-Oxoglutarate (R10141, EC 2.6.1.98). Catalysed by UDP-2-acetamido-2-deoxy-ribo-hexuluronate aminotransferase: CJJ81176_0533.
1D-myo-Inositol 3-phosphate <=> myo-Inositol. 1D-myo-Inositol 3-phosphate + H2O <=> myo-Inositol + Orthophosphate (R01187, EC 3.1.3.25). Catalysed by myo-inositol-1(or 4)-monophosphatase: CJJ81176_0163.
L-Arginine <=> Agmatine. L-Arginine <=> Agmatine + CO2 (R00566, EC 4.1.1.19). Catalysed by arginine decarboxylase: speA (CJJ81176_0785).
(S)-Malate <=> Pyruvate + CO2. (S)-Malate + NADP+ <=> Pyruvate + CO2 + NADPH + H+ (R00216, EC 1.1.1.40). Catalysed by malate dehydrogenase (oxaloacetate-decarboxylating)(NADP+): CJJ81176_1304.
Sulfate <=> Adenylyl sulfate. ATP + Sulfate <=> Diphosphate + Adenylyl sulfate (R00529, EC 2.7.7.4). Catalysed by sulfate adenylyltransferase: CJJ81176_1596.
UDP-alpha-D-galactose <=> UDP-glucose. UDP-glucose <=> UDP-alpha-D-galactose (R00291, EC 5.1.3.2). Catalysed by UDP-glucose 4-epimerase: galE (CJJ81176_1148).
1-Acyl-sn-glycerol 3-phosphate <=> Phosphatidate. Phosphatidate + CoA <=> 1-Acyl-sn-glycerol 3-phosphate + Acyl-CoA (R02241, EC 2.3.1.51). Catalysed by 1-acyl-sn-glycerol-3-phosphate acyltransferase: CJJ81176_0544.
dTDP-4-oxo-6-deoxy-D-glucose <=> dTDP-4-dehydro-beta-L-rhamnose (R06514, EC 5.1.3.13). Catalysed by dTDP-4-dehydrorhamnose 3,5-epimerase: CJJ81176_1430.
(S)-1-Pyrroline-5-carboxylate <=> L-Proline. L-Proline + NAD+ <=> (S)-1-Pyrroline-5-carboxylate + NADH + H+ (R01248, EC 1.5.1.2). Catalysed by pyrroline-5-carboxylate reductase: proC.
Prephenate <=> Phenylpyruvate. Prephenate <=> Phenylpyruvate + H2O + CO2 (R01373, EC 4.2.1.51). Catalysed by chorismate mutase / prephenate dehydratase: pheA.
Phenylpyruvate <=> L-Phenylalanine. L-Phenylalanine + 2-Oxoglutarate <=> Phenylpyruvate + L-Glutamate (R00694, EC 2.6.1.1, 2.6.1.9). Catalysed by aspartate aminotransferase: aspC; histidinol-phosphate aminotransferase: hisC.
L-Arogenate <=> L-Phenylalanine. L-Arogenate <=> L-Phenylalanine + H2O + CO2 (R00691, EC 4.2.1.51). Catalysed by chorismate mutase / prephenate dehydratase: pheA.
N,N'-Diacetyllegionaminate <=> CMP-N,N'-diacetyllegionaminate. CTP + N,N'-Diacetyllegionaminate <=> CMP-N,N'-diacetyllegionaminate + Diphosphate (R10182, EC 2.7.7.82). Catalysed by CMP-N,N'-diacetyllegionaminic acid synthase: CJJ81176_1161.
D-Glucose 1-phosphate <=> D-Glucose 6-phosphate (R08639, EC 5.4.2.2). Catalysed by phosphomannomutase / phosphoglucomutase: algC.
Thiosulfate <=> Tetrathionate. 2 Thiosulfate + 2 Ferricytochrome c <=> Tetrathionate + 2 Ferrocytochrome c (R00029, EC 1.8.2.2). Catalysed by thiosulfate dehydrogenase: CJJ81176_0885.
GDP-4-dehydro-6-deoxy-D-mannose <=> GDP-L-fucose. GDP-L-fucose + NADP+ <=> GDP-4-dehydro-6-deoxy-D-mannose + NADPH + H+ (R05692, EC 1.1.1.271). Catalysed by GDP-L-fucose synthase: fcl (CJJ81176_1427).
Ubiquinone + NADH + H+ => Ubiquinol + NAD+. Ubiquinone + NADH + H+ + 4 H+ <=> Ubiquinol + NAD+ + 4 H+ (R11945, EC 7.1.1.2). Catalysed by NADH-quinone oxidoreductase subunit A: nuoA (CJJ81176_1564); NADH-quinone oxidoreductase subunit B: nuoB (CJJ81176_1563); NADH-quinone oxidoreductase subunit C: nuoC (CJJ81176_1562); NADH-quinone oxidoreductase subunit D: nuoD (CJJ81176_1561); NADH-quinone oxidoreductase subunit E: CJJ81176_1560; NADH-quinone oxidoreductase subunit F: CJJ81176_1559; NADH-quinone oxidoreductase subunit G: nuoG (CJJ81176_1558); NADH-quinone oxidoreductase subunit H: nuoH (CJJ81176_1557); NADH-quinone oxidoreductase subunit I: nuoI (CJJ81176_1556); NADH-quinone oxidoreductase subunit J: nuoJ (CJJ81176_1555); NADH-quinone oxidoreductase subunit K: nuoK (CJJ81176_1554); NADH-quinone oxidoreductase subunit L: nuoL (CJJ81176_1553); NADH-quinone oxidoreductase subunit M: nuoM (CJJ81176_1552); NADH-quinone oxidoreductase subunit N: nuoN (CJJ81176_1551).
D-Ribose 5-phosphate <=> 5-Phospho-alpha-D-ribose 1-diphosphate. ATP + D-Ribose 5-phosphate <=> AMP + 5-Phospho-alpha-D-ribose 1-diphosphate (R01049, EC 2.7.6.1). Catalysed by ribose-phosphate pyrophosphokinase: prsA (CJJ81176_0925).
Malonyl-[acyl-carrier protein] + Hexadecanoyl-[acp] <=> 3-Oxostearoyl-[acp]. Hexadecanoyl-[acp] + Malonyl-[acyl-carrier protein] <=> 3-Oxostearoyl-[acp] + Acyl-carrier protein + CO2 (R07762, EC 2.3.1.179). Catalysed by 3-oxoacyl-[acyl-carrier-protein] synthase II: fabF.
3-Oxostearoyl-[acp] <=> (3R)-3-Hydroxyoctadecanoyl-[acyl-carrier protein]. 3-Oxostearoyl-[acp] + NADPH + H+ <=> (3R)-3-Hydroxyoctadecanoyl-[acyl-carrier protein] + NADP+ (R07763, EC 1.1.1.100). Catalysed by 3-oxoacyl-[acyl-carrier protein] reductase: fabG.
(3R)-3-Hydroxyoctadecanoyl-[acyl-carrier protein] <=> (2E)-Octadecenoyl-[acp]. (3R)-3-Hydroxyoctadecanoyl-[acyl-carrier protein] <=> (2E)-Octadecenoyl-[acp] + H2O (R07764, EC 2.3.1.-, 4.2.1.-). Catalysed by 3-hydroxyacyl-[acyl-carrier-protein] dehydratase: fabZ.
(2E)-Octadecenoyl-[acp] <=> Octadecanoyl-[acyl-carrier protein]. (2E)-Octadecenoyl-[acp] + NADH + H+ <=> Octadecanoyl-[acyl-carrier protein] + NAD+ (R07765, EC 1.3.1.9). Catalysed by enoyl-[acyl-carrier protein] reductase I: fabI.
CoA <=> Acyl-carrier protein. CoA + Apo-[acyl-carrier protein] <=> Adenosine 3',5'-bisphosphate + Acyl-carrier protein (R01625, EC 2.7.8.7). Catalysed by holo-[acyl-carrier protein] synthase: acpS (CJJ81176_1408).
Propanoyl-CoA <=> Propanoyl phosphate. Propanoyl-CoA + Orthophosphate <=> Propanoyl phosphate + CoA (R00921, EC 2.3.1.8). Catalysed by phosphate acetyltransferase: pta.
Fumarate <=> L-Aspartate. L-Aspartate <=> Fumarate + Ammonia (R00490, EC 4.3.1.1). Catalysed by aspartate ammonia-lyase: aspA (CJJ81176_0122).
L-Glutamate <=> L-Glutamine. L-Glutamine + H2O <=> L-Glutamate + Ammonia (R00256, EC 3.5.1.2, 6.3.5.5). Catalysed by carbamoyl-phosphate synthase large subunit: carB; carbamoyl-phosphate synthase small subunit: carA; phosphoribosylformylglycinamidine synthase subunit PurQ / glutaminase: purQ.
L-Glutamate <=> D-Glutamate (R00260, EC 5.1.1.3). Catalysed by glutamate racemase: murI (CJJ81176_1643).
2-Oxoglutarate <=> L-Glutamate. 2 L-Glutamate + NADP+ <=> L-Glutamine + 2-Oxoglutarate + NADPH + H+ (R00114, EC 1.4.1.13). Catalysed by glutamate synthase (NADPH) large chain: gltB; glutamate synthase (NADPH) small chain: gltD.
L-Glutamate <=> (S)-1-Pyrroline-5-carboxylate. (S)-1-Pyrroline-5-carboxylate + NAD+ + 2 H2O <=> L-Glutamate + NADH + H+ (R00707, EC 1.2.1.88). Catalysed by RHH-type transcriptional regulator, proline utilization regulon repressor / proline dehydrogenase / delta 1-pyrroline-5-carboxylate dehydrogenase: CJJ81176_1495.
(4R)-4-Hydroxy-2-oxoglutarate <=> L-erythro-4-Hydroxyglutamate. L-erythro-4-Hydroxyglutamate + 2-Oxoglutarate <=> (4R)-4-Hydroxy-2-oxoglutarate + L-Glutamate (R05052, EC 2.6.1.1). Catalysed by aspartate aminotransferase: aspC.
L-erythro-4-Hydroxyglutamate <=> L-1-Pyrroline-3-hydroxy-5-carboxylate. L-1-Pyrroline-3-hydroxy-5-carboxylate + NAD+ + 2 H2O <=> L-erythro-4-Hydroxyglutamate + NADH + H+ (R04444, EC 1.2.1.88). Catalysed by RHH-type transcriptional regulator, proline utilization regulon repressor / proline dehydrogenase / delta 1-pyrroline-5-carboxylate dehydrogenase: CJJ81176_1495.
L-erythro-4-Hydroxyglutamate <=> L-1-Pyrroline-3-hydroxy-5-carboxylate. L-1-Pyrroline-3-hydroxy-5-carboxylate + NADP+ + 2 H2O <=> L-erythro-4-Hydroxyglutamate + NADPH + H+ (R04445, EC 1.2.1.88). Catalysed by RHH-type transcriptional regulator, proline utilization regulon repressor / proline dehydrogenase / delta 1-pyrroline-5-carboxylate dehydrogenase: CJJ81176_1495.
L-erythro-4-Hydroxyglutamate <=> L-4-Hydroxyglutamate semialdehyde. L-erythro-4-Hydroxyglutamate + NADH + H+ <=> L-4-Hydroxyglutamate semialdehyde + NAD+ + H2O (R05051, EC 1.2.1.88). Catalysed by RHH-type transcriptional regulator, proline utilization regulon repressor / proline dehydrogenase / delta 1-pyrroline-5-carboxylate dehydrogenase: CJJ81176_1495.
Glyoxylate <=> Glycolate. Glycolate + Acceptor <=> Glyoxylate + Reduced acceptor (R00476, EC 1.1.99.14). Catalysed by glycolate dehydrogenase FAD-linked subunit: glcD; glycolate dehydrogenase iron-sulfur subunit: CJJ81176_1009.
alpha-Aminopropiononitrile <=> Alanine. alpha-Aminopropiononitrile + 2 H2O <=> Alanine + Ammonia (R03542, EC 3.5.5.1). Catalysed by nitrilase: CJJ81176_1076.
gamma-Amino-gamma-cyanobutanoate <=> Glutamate. gamma-Amino-gamma-cyanobutanoate + 2 H2O <=> Glutamate + Ammonia (R01887, EC 3.5.5.1). Catalysed by nitrilase: CJJ81176_1076.
L-Aspartate <=> D-Aspartate (R00491, EC 5.1.1.13). Catalysed by aspartate racemase: CJJ81176_0120.
Acetate <=> Acetyl adenylate. ATP + Acetate <=> Diphosphate + Acetyl adenylate (R00316, EC 6.2.1.1). Catalysed by acetyl-CoA synthetase: acs.
Acetyl adenylate <=> Acetyl-CoA. Acetyl adenylate + CoA <=> AMP + Acetyl-CoA (R00236, EC 6.2.1.1). Catalysed by acetyl-CoA synthetase: acs.
Pyruvate <=> (S)-Lactate. (S)-Lactate + NAD+ <=> Pyruvate + NADH + H+ (R00703, EC 1.1.1.27). Catalysed by L-lactate dehydrogenase: ldh (CJJ81176_1182).
Pyruvate <=> L-Cysteine. L-Cysteine + H2O <=> Hydrogen sulfide + Pyruvate + Ammonia (R00782, EC 4.4.1.13). Catalysed by cysteine-S-conjugate beta-lyase: metC.
L-Cystine <=> Thiocysteine. L-Cystine + H2O <=> Pyruvate + Ammonia + Thiocysteine (R02408, EC 4.4.1.13). Catalysed by cysteine-S-conjugate beta-lyase: metC.
L-Cysteate <=> 3-Sulfopyruvate. L-Cysteate + 2-Oxoglutarate <=> 3-Sulfopyruvate + L-Glutamate (R02433, EC 2.6.1.1). Catalysed by aspartate aminotransferase: aspC.
D-Alanine <=> D-Alanyl-D-alanine. ATP + 2 D-Alanine <=> ADP + Orthophosphate + D-Alanyl-D-alanine (R01150, EC 6.3.2.4). Catalysed by D-alanine-D-alanine ligase: ddlA (CJJ81176_0819).
3-Sulfinylpyruvate <=> 3-Sulfino-L-alanine. 3-Sulfino-L-alanine + 2-Oxoglutarate <=> 3-Sulfinylpyruvate + L-Glutamate (R02619, EC 2.6.1.1). Catalysed by aspartate aminotransferase: aspC.
L-Cysteine + [Enzyme]-cysteine <=> [Enzyme]-S-sulfanylcysteine. [Enzyme]-cysteine + L-Cysteine <=> [Enzyme]-S-sulfanylcysteine + L-Alanine (R07460, EC 2.8.1.7). Catalysed by cysteine desulfurase: CJJ81176_0265.
Mercaptopyruvate <=> L-Cysteine. L-Cysteine + 2-Oxoglutarate <=> Mercaptopyruvate + Glutamate (R00896, EC 2.6.1.1). Catalysed by aspartate aminotransferase: aspC.
Phosphoenolpyruvate <=> Pyruvate. Nucleoside triphosphate + Pyruvate <=> NDP + Phosphoenolpyruvate (R02320, EC 2.7.1.40). Catalysed by pyruvate kinase: pyk.
D-Glutamate <=> D-Glutamine. D-Glutamine + H2O <=> D-Glutamate + Ammonia (R01579, EC 3.5.1.2). Catalysed by phosphoribosylformylglycinamidine synthase subunit PurQ / glutaminase: purQ.
(9Z,12Z,15Z)-Octadecatrienoic acid <=> Phosphatidylcholine. Phosphatidylcholine + H2O <=> 1-Acyl-sn-glycero-3-phosphocholine + (9Z,12Z,15Z)-Octadecatrienoic acid (R07859, EC 3.1.1.4). Catalysed by phospholipase A1/A2: pldA (CJJ81176_1350).
(9Z,12Z,15Z)-Octadecatrienoic acid <=> Phosphatidylcholine. Phosphatidylcholine + H2O <=> 2-Acyl-sn-glycero-3-phosphocholine + (9Z,12Z,15Z)-Octadecatrienoic acid (R07860, EC 3.1.1.32). Catalysed by phospholipase A1/A2: pldA.
Itaconate <=> Itaconyl-CoA. ATP + Itaconate + CoA <=> ADP + Orthophosphate + Itaconyl-CoA (R02404, EC 6.2.1.5). Catalysed by succinyl-CoA synthetase alpha subunit: sucD; succinyl-CoA synthetase beta subunit: sucC.
GTP <=> Guanosine 3'-diphosphate 5'-triphosphate. ATP + GTP <=> AMP + Guanosine 3'-diphosphate 5'-triphosphate (R00429, EC 2.7.6.5). Catalysed by GTP diphosphokinase / guanosine-3',5'-bis(diphosphate) 3'-diphosphatase: CJJ81176_1288.
Guanosine 3'-diphosphate 5'-triphosphate <=> Guanosine 3',5'-bis(diphosphate). Guanosine 3'-diphosphate 5'-triphosphate + H2O <=> Guanosine 3',5'-bis(diphosphate) + Orthophosphate (R03409, EC 3.6.1.11, 3.6.1.40). Catalysed by exopolyphosphatase / guanosine-5'-triphosphate,3'-diphosphate pyrophosphatase: CJJ81176_0377, CJJ81176_1251.
Guanosine 3',5'-bis(diphosphate) <=> GDP. Guanosine 3',5'-bis(diphosphate) + H2O <=> GDP + Diphosphate (R00336, EC 3.1.7.2). Catalysed by GTP diphosphokinase / guanosine-3',5'-bis(diphosphate) 3'-diphosphatase: CJJ81176_1288.
GDP <=> GTP. GTP + Pyruvate <=> GDP + Phosphoenolpyruvate (R00430, EC 2.7.1.40). Catalysed by pyruvate kinase: pyk.
3',5'-Cyclic GMP <=> GMP. 3',5'-Cyclic GMP + H2O <=> GMP (R01234, EC 3.1.4.17). Catalysed by 3',5'-cyclic-nucleotide phosphodiesterase: CJJ81176_0889.
Guanine <=> GMP. GMP + Diphosphate <=> Guanine + 5-Phospho-alpha-D-ribose 1-diphosphate (R01229, EC 2.4.2.22). Catalysed by xanthine phosphoribosyltransferase: CJJ81176_1373.
Xanthine <=> Xanthosine 5'-phosphate. Xanthosine 5'-phosphate + Diphosphate <=> Xanthine + 5-Phospho-alpha-D-ribose 1-diphosphate (R02142, EC 2.4.2.22). Catalysed by xanthine phosphoribosyltransferase: CJJ81176_1373.
Xanthosine 5'-phosphate <=> Xanthosine. Xanthosine 5'-phosphate + H2O <=> Xanthosine + Orthophosphate (R02719, EC 3.1.3.5). Catalysed by 5'/3'-nucleotidase: surE.
dGTP <=> dGMP. dGTP + H2O <=> dGMP + Diphosphate (R01855, EC 3.6.1.-). Catalysed by XTP/dITP diphosphohydrolase: CJJ81176_1377.
Deoxyguanosine <=> dGMP. dGMP + H2O <=> Deoxyguanosine + Orthophosphate (R01968, EC 3.1.3.5). Catalysed by 5'/3'-nucleotidase: surE.
Tetrahydrofolate <=> 10-Formyltetrahydrofolate. 10-Formyltetrahydrofolate + H2O <=> Formate + Tetrahydrofolate (R00944, EC 3.5.1.10). Catalysed by formyltetrahydrofolate deformylase: purU (CJJ81176_0811).
Tetrahydrofolate <=> 10-Formyltetrahydrofolate. L-Methionyl-tRNA + 10-Formyltetrahydrofolate <=> Tetrahydrofolate + N-Formylmethionyl-tRNA (R03940, EC 2.1.2.9). Catalysed by methionyl-tRNA formyltransferase: fmt (CJJ81176_0133).
Tetrahydrofolate <=> 5,10-Methenyltetrahydrofolate. 5'-Phosphoribosylglycinamide + 5,10-Methenyltetrahydrofolate + H2O <=> 5'-Phosphoribosyl-N-formylglycinamide + Tetrahydrofolate (R04326, EC 2.1.2.2). Catalysed by phosphoribosylglycinamide formyltransferase 1: purN.
L-Methionine <=> Methanethiol. O-Acetyl-L-homoserine + Methanethiol <=> L-Methionine + Acetate (R00651, EC 2.5.1.49). Catalysed by O-acetylhomoserine (thiol)-lyase: metX (CJJ81176_0023).
Adenylyl sulfate <=> P1,P4-Bis(5'-adenosyl)tetraphosphate. Adenylyl sulfate + ATP <=> Sulfate + P1,P4-Bis(5'-adenosyl)tetraphosphate (R01618, EC 2.7.7.53). Catalysed by ATP adenylyltransferase: CJJ81176_0520.
Adenosine <=> Adenine. Adenosine + Orthophosphate <=> Adenine + alpha-D-Ribose 1-phosphate (R01561, EC 2.4.2.1). Catalysed by purine-nucleoside/S-methyl-5'-thioadenosine phosphorylase / adenosine deaminase: CJJ81176_1230.
AMP <=> Adenine. AMP + Diphosphate <=> Adenine + 5-Phospho-alpha-D-ribose 1-diphosphate (R00190, EC 2.4.2.7). Catalysed by adenine phosphoribosyltransferase: apt (CJJ81176_0934).
P1,P4-Bis(5'-adenosyl)tetraphosphate <=> ADP. ADP + ATP <=> Orthophosphate + P1,P4-Bis(5'-adenosyl)tetraphosphate (R00126, EC 2.7.7.53). Catalysed by ATP adenylyltransferase: CJJ81176_0520.
3',5'-Cyclic AMP <=> AMP. 3',5'-Cyclic AMP + H2O <=> AMP (R00191, EC 3.1.4.17). Catalysed by 3',5'-cyclic-nucleotide phosphodiesterase: CJJ81176_0889.
dATP <=> dADP. dATP + Pyruvate <=> dADP + Phosphoenolpyruvate (R01138, EC 2.7.1.40). Catalysed by pyruvate kinase: pyk.
dADP <=> dAMP. ATP + dAMP <=> ADP + dADP (R01547, EC 2.7.4.3). Catalysed by adenylate kinase: adk.
dAMP <=> Deoxyadenosine. dAMP + H2O <=> Deoxyadenosine + Orthophosphate (R02088, EC 3.1.3.5). Catalysed by 5'/3'-nucleotidase: surE.
Dimethyl sulfide <=> Dimethyl sulfoxide. Dimethyl sulfide + Menaquinone + H2O <=> Dimethyl sulfoxide + Menaquinol (R09501, EC 1.8.5.3). Catalysed by anaerobic dimethyl sulfoxide reductase subunit A: CJJ81176_1570; anaerobic dimethyl sulfoxide reductase subunit B: dmsB (CJJ81176_1571).
1-(5'-Phosphoribosyl)-5-amino-4-imidazolecarboxamide <=> 5-Amino-4-imidazolecarboxyamide. 1-(5'-Phosphoribosyl)-5-amino-4-imidazolecarboxamide + Diphosphate <=> 5-Amino-4-imidazolecarboxyamide + 5-Phospho-alpha-D-ribose 1-diphosphate (R04378, EC 2.4.2.7). Catalysed by adenine phosphoribosyltransferase: apt.
Dimethylallyl diphosphate <=> tRNA containing 6-isopentenyladenosine. Dimethylallyl diphosphate + tRNA adenine <=> Diphosphate + tRNA containing 6-isopentenyladenosine (R01122, EC 2.5.1.75). Catalysed by tRNA dimethylallyltransferase: miaA (CJJ81176_0201).
D-Fructose 1-phosphate <=> Glycerone phosphate. D-Fructose 1-phosphate <=> Glycerone phosphate + D-Glyceraldehyde (R02568, EC 4.1.2.13). Catalysed by fructose-bisphosphate aldolase, class II: fbaA.
CTP <=> CMP. CTP + H2O <=> CMP + Diphosphate (R00515, EC 3.6.1.-). Catalysed by nucleoside triphosphate pyrophosphatase: CJJ81176_0535.
CMP <=> Cytidine. CMP + H2O <=> Cytidine + Orthophosphate (R00511, EC 3.1.3.5). Catalysed by 5'/3'-nucleotidase: surE.
